One subsystem of AGORA2 Salmonella enterica subsp enterica serovar Typhimurium str U288, a genome-scale metabolic model of Salmonella enterica subsp enterica serovar Typhimurium str U288, version 2.01: 12 reactions and 19 genes.

- S-Alkyl-L-cysteine S-oxide <=> 2-aminoacrylic acid + Alkyl sulfenate in the cytosol. S-Alkyl-L-cysteine S-oxide alkyl-sulfenate-lyase, encoded by STU288_RS16200 or WP_000130262.1.
- 2 Aryl thiol + Hydroperoxide <=> H2O + alcohol + Oxidized thiol-containing reductant (R-S-S-R) in the cytosol. thiol-containing-reductant:hydroperoxide oxidoreductase, encoded by WP_000152297.1 or WP_001068686.1.
- Acetoacetate + Coenzyme M + NADP+ <=> CO2 + NADPH + 2-(2-Oxopropylthio)ethanesulfonate in the cytosol. 2-mercaptoethanesulfonate,acetoacetate:NADP+ oxidoreductase, encoded by WP_000537407.1.
- H2O + S-Methyl-3-phospho-1-thio-D-glycerate <=> H+ + S-Methyl-1-thio-D-glycerate + phosphate in the cytosol. S-Methyl-3-phospho-1-thio-D-glycerate phosphohydrolase, encoded by WP_000359655.1 or STU288_RS17815.
- phosphate + Sulfoacetaldehyde => Acetyl phosphate + H+ + Sulfite in the cytosol. Sulfoacetaldehyde acetyltransferase (EC 2.3.3.15), encoded by STU288_RS12735 or WP_000132749.1.
- 5 H+ + 3 NADPH + Sulfite => 3 H2O + Hydrogen sulfide + 3 NADP+ in the cytosol. sulfite reductase (NADPH2) (EC 1.8.1.2), encoded by 1171376.3.3137_14.peg or 1171376.3.3138_15.peg.
- 2 Reduced glutathione + thiosulfate(2-) <=> Oxidized glutathione + Hydrogen sulfide + Sulfite in the cytosol. Thiosulfate thiol sulfurtransferase, encoded by WP_000143859.1.
- hydrogen cyanide + thiosulfate(2-) <=> H+ + Sulfite + thiocyanate in the cytosol. Thiosulfate Sulfurtransferase (EC 2.8.1.1), encoded by STU288_RS18020.
- ATP + GTP + H2O + sulfate => 5-adenylyl sulfate(2-) + GDP + phosphate + Diphosphate in the cytosol. Sulfate adenyltransferase (EC 2.7.7.4), encoded by (WP_000372384.1 or STU288_RS15040) and STU288_RS15035.
- alpha-D-Glucosyl-1,6-alpha-D-glucosyl-1,6-alpha-D-glucosyl-1,3-1-O- alkyl-2-O-acylglycerol + Phosphoadenosine phosphosulfate <=> 6-Sulfo-alpha-D-glucosyl-1,6-alpha-D-glucosyl-1,6-alpha-D-glucosyl- 1,3-1-O-alkyl-2-O-acylglycerol + H+ + adenosine 3,5-bismonophosphate(4-) in the cytosol. 3-Phosphoadenylylsulfate:triglucosyl-1-O-alkyl-2-O-acylglycerol 6-sulfotransferase, encoded by WP_000899636.1.
- H2O + Phosphoadenosine phosphosulfate + Reduced thioredoxin => AMP + 2 H+ + phosphate + Sulfite + Oxidized thioredoxin in the cytosol. AMP,sulfite:thioredoxin-disulfide oxidoreductase(adenosine-5-phosphosulfate-forming) (EC 1.8.4.10), encoded by STU288_RS15095 and unknown gene.
- H+ + NADPH + Oxidized thioredoxin <=> NADP+ + Reduced thioredoxin in the cytosol. Thioredoxin reductase (EC 1.8.1.9), encoded by STU288_RS09965.

Subsystem: Sulfur metabolism